# Mycolic acid biosynthesis - Aliivibrio fischeri ES114
KEGG pathway vfi00074
Organism: Aliivibrio fischeri ES114 (Prokaryotes > Bacteria > other Gammaproteobacteria > Aliivibrio)
Derived from the reference map by orthology, which does not show that the pathway is active here.
Class: Metabolism > Lipid metabolism

Reactions:
* Malonyl-CoA + Acyl-carrier protein => Malonyl-[acyl-carrier protein]. Malonyl-CoA + Acyl-carrier protein <=> CoA + Malonyl-[acyl-carrier protein] (R01626, EC 2.3.1.39). Catalysed by [acyl-carrier-protein] S-malonyltransferase: fabD (VF_1741).
* Apo-[acyl-carrier protein] => Acyl-carrier protein. CoA + Apo-[acyl-carrier protein] <=> Adenosine 3',5'-bisphosphate + Acyl-carrier protein (R01625, EC 2.7.8.7). Catalysed by holo-[acyl-carrier protein] synthase: acpS (VF_2083).

Other genes on the map:
* VF_0846: acyl carrier protein [K02078]
* VF_0847: acyl carrier protein [K02078]
* acpP (VF_1739): acyl carrier protein (ACP) [K02078]
